Tyrosine metabolism - Psychrobacillus sp. L4
KEGG pathway psyu00350
Organism: Psychrobacillus sp. L4
Derived from the reference map by orthology, which does not show that the pathway is active here.
Only part of this genome's gene assignments is listed here.
Class: Metabolism > Amino acid metabolism

## Reactions
  L-Tyrosine <=> 3-(4-Hydroxyphenyl)pyruvate. L-Tyrosine + 2-Oxoglutarate <=> 3-(4-Hydroxyphenyl)pyruvate + L-Glutamate (R00734, EC 2.6.1.9). Catalysed by histidinol-phosphate aminotransferase: hisC (ACEPXG_07545).
  5-Carboxy-2-oxohept-3-enedioate => 2-Hydroxyhepta-2,4-dienedioate. 5-Carboxy-2-oxohept-3-enedioate <=> 2-Hydroxyhepta-2,4-dienedioate + CO2 (R04380, EC 4.1.1.68). Catalysed by 5-oxopent-3-ene-1,2,5-tricarboxylate decarboxylase / 2-hydroxyhepta-2,4-diene-1,7-dioate isomerase: ACEPXG_17640.
  2-Hydroxyhepta-2,4-dienedioate <=> 2-Oxohept-3-enedioate. 2-Oxohept-3-enedioate <=> 2-Hydroxyhepta-2,4-dienedioate (R04134, EC 5.3.3.-). Catalysed by 5-oxopent-3-ene-1,2,5-tricarboxylate decarboxylase / 2-hydroxyhepta-2,4-diene-1,7-dioate isomerase: ACEPXG_17640.
